Exchange/demand reaction in Acinetobacter baumannii AB307 0294
Subsystem of AGORA2 Acinetobacter baumannii AB307 0294, a genome-scale metabolic model of Acinetobacter baumannii AB307 0294, version 2.01. It holds 154 reactions and 105 genes.

1. Demand for ATP, Cytosolic (DM_atp_c_)
   ATP + H2O → ADP + H+ + phosphate  (cytosol)
   MetaNetX MNXR892

2. DNA replication (dreplication)
   → DNA replication  (cytosol)
   Genes: ABBFA_RS00020 and unknown gene and ABBFA_RS13745 and unknown gene and (ABBFA_RS07035 or ABBFA_RS00275) and ABBFA_RS15365 and ABBFA_RS13880 and ABBFA_RS00975 and ABBFA_RS04270 and ABBFA_RS13875 and ABBFA_RS16500 and ABBFA_RS14970 and ABBFA_RS13935 and ABBFA_RS13945 and unknown gene and ABBFA_RS10015 and unknown gene and ABBFA_RS09505 and unknown gene and ABBFA_RS00010 and ABBFA_RS00615 and ABBFA_RS15720 and ABBFA_RS00005

3. Protein biosynthesis (pbiosynthesis)
   → Protein biosynthesis  (cytosol)
   Genes: unknown gene and ABBFA_RS11865 and ABBFA_RS02220 and ABBFA_RS13615 and ABBFA_RS02305 and ABBFA_RS01980 and ABBFA_RS17545 and ABBFA_RS02200 and (ABBFA_RS05125 or ABBFA_RS15615) and ABBFA_RS02260 and ABBFA_RS02890 and ABBFA_RS02235 and ABBFA_RS02600 and ABBFA_RS01975 and ABBFA_RS09310 and ABBFA_RS00070 and ABBFA_RS02285 and ABBFA_RS02295 and ABBFA_RS02605 and ABBFA_RS01770 and ABBFA_RS03455 and ABBFA_RS01545 and ABBFA_RS06400 and ABBFA_RS02190 and ABBFA_RS14685 and ABBFA_RS00125 and ABBFA_RS02265 and ABBFA_RS14040 and ABBFA_RS02245 and ABBFA_RS02225 and ABBFA_RS05535 and ABBFA_RS02270 and ABBFA_RS02210 and ABBFA_RS14735 and ABBFA_RS02215 and ABBFA_RS02205 and ABBFA_RS03650 and ABBFA_RS02240 and ABBFA_RS02230 and ABBFA_RS02195 and ABBFA_RS03720 and ABBFA_RS02180 and ABBFA_RS03735 and ABBFA_RS16125 and ABBFA_RS14650 and ABBFA_RS16775 and ABBFA_RS01755 and ABBFA_RS03450 and ABBFA_RS02255 and ABBFA_RS14690 and ABBFA_RS02170 and ABBFA_RS06395 and ABBFA_RS13620 and ABBFA_RS14705 and ABBFA_RS02175 and ABBFA_RS16120 and ABBFA_RS12950 and ABBFA_RS06405 and ABBFA_RS11385 and ABBFA_RS13855 and ABBFA_RS15320 and ABBFA_RS05920 and ABBFA_RS02185 and ABBFA_RS15760 and ABBFA_RS14710 and ABBFA_RS03870 and unknown gene and ABBFA_RS02280 and ABBFA_RS17330 and ABBFA_RS14960 and ABBFA_RS03715 and ABBFA_RS02250 and ABBFA_RS15315 and ABBFA_RS16130 and ABBFA_RS03445 and ABBFA_RS02290 and ABBFA_RS15045

4. RNA transcription (rtranscription)
   → RNA transcription  (cytosol)
   Genes: ABBFA_RS03785 and ABBFA_RS17540 and ABBFA_RS01765 and unknown gene and ABBFA_RS15875 and unknown gene and ABBFA_RS02745 and ABBFA_RS16115 and ABBFA_RS05455 and unknown gene and ABBFA_RS04625 and ABBFA_RS02300 and ABBFA_RS16110

Boundary reactions, cytosol, leaves the system: 4-Hydroxy-benzyl alcohol; 5-deoxyribose; 5-Methylthio-D-ribose; S-Adenosyl-4-methylthio-2-oxobutanoate; Sodium; Biotin; 5-Deoxyadenosine; [ThiS protein].

Boundary reactions, extracellular space, both ways: 2-Hydroxyphenylacetate; 4-Aminobutanoate; 4-hydroxyphenylacetate; 7-Aminoclonazepam; Malonate; L-cysteate(1-); Acetate; Acetoacetate; Acetaldehyde; N-acetyl-D-glucosamine; Adenine; 2-Oxoglutarate; D-alanine; L-alanine; L-alanyl-L-aspartate; L-alanyl-L-glutamine; L-alanyl-L-glutamate; L-alanylglycine; L-alanyl-L-histidine; L-alanyl-L-leucine; L-alanyl-L-threonine; Allantoin; 7-Amino Nitrozepam; Arbutin; L-arginine; L-aspartate; (R)-3-hydroxybutyrate; Butyrate; butanesulfonate; calcium(2+); Cadmium; L-cysteinylglycine; Chloramphenicol; Choline; Chloride; Carbon dioxide; Co2+; cytosine; Cu2+; Cyanate; Clonazepam; ethanesulfonate; Ethanol; Fe2+; Fe3+; Ferrichrome; D-Fructose; Fumarate; D-Galactarate; D-Galactonate; galactitol; D-Glucosamine; glycolaldehyde; D-glucose; D-glucarate(2-); L-glutamate; Glycine; Glycyl-L-asparagine; Glycyl-L-aspartate; glycine betaine; Gly-Cys; Glycyl-L-glutamine; Glycyl-L-glutamate; Glycylleucine; Glycyl-L-methionine; Glycylphenylalanine; Glycylproline; Glycyl-L-tyrosine; proton; Water; Hexadecanoate (n-C16:0); hexanesulfonate; Hg2+; L-histidine; Hypoxanthine; L-isoleucine; Isethionic acid; potassium; D-lactate; L-lactate; L-leucine; L-lysine; L-malate; Maltose; D-Mannose; methanol; D-Methionine; L-methionine; L-methionyl-L-alanine; L-methionine-R-sulfoxide; L-Methionine Sulfoxide; magnesium; Mn2+; D-Mannitol; 3-(n-Morpholino)Propanesulfonic Acid; Menaquinone 8; methanesulfonate; Sodium; Nicotinate; Nitrosochloramphenicol; Ammonium; Nitrite; Nitrate; Nitrazepam, Benzalin, Neozepam; O2; octadecanoate (n-C18:0); Ornithine; oxalate(2-); phenylacetate; Lead; L-phenylalanine; Protoheme; keto-phenylpyruvate; hydrogenphosphate; Pimelate; (R)-Pantothenate; Diphosphate; L-proline; Riboflavin; Salicin; D-glucitol; D-serine; L-serine; sulfate; Spermidine; Succinate; Sucrose; sulfoacetate; Taurine; Thiamin; Trehalose; L-tryptophan; thiosulfate(2-); tetradecanoate (n-C14:0); L-tyrosine; uracil; L-valine; Xanthine; Zinc.

Boundary reactions, cytosol, both ways: Produced biomass; Sulfur; Thiocarboxy-[ThiS protein].

Genes: ABBFA_RS00020, ABBFA_RS13745, ABBFA_RS07035, ABBFA_RS00275, ABBFA_RS15365, ABBFA_RS13880, ABBFA_RS00975, ABBFA_RS04270, ABBFA_RS13875, ABBFA_RS16500, ABBFA_RS14970, ABBFA_RS13935, ABBFA_RS13945, ABBFA_RS10015, ABBFA_RS09505, ABBFA_RS00010, ABBFA_RS00615, ABBFA_RS15720, ABBFA_RS00005, ABBFA_RS11865, ABBFA_RS02220, ABBFA_RS13615, ABBFA_RS02305, ABBFA_RS01980, ABBFA_RS17545, ABBFA_RS02200, ABBFA_RS05125, ABBFA_RS15615, ABBFA_RS02260, ABBFA_RS02890, ABBFA_RS02235, ABBFA_RS02600, ABBFA_RS01975, ABBFA_RS09310, ABBFA_RS00070, ABBFA_RS02285, ABBFA_RS02295, ABBFA_RS02605, ABBFA_RS01770, ABBFA_RS03455, ABBFA_RS01545, ABBFA_RS06400, ABBFA_RS02190, ABBFA_RS14685, ABBFA_RS00125, ABBFA_RS02265, ABBFA_RS14040, ABBFA_RS02245, ABBFA_RS02225, ABBFA_RS05535, ABBFA_RS02270, ABBFA_RS02210, ABBFA_RS14735, ABBFA_RS02215, ABBFA_RS02205, ABBFA_RS03650, ABBFA_RS02240, ABBFA_RS02230, ABBFA_RS02195, ABBFA_RS03720, ABBFA_RS02180, ABBFA_RS03735, ABBFA_RS16125, ABBFA_RS14650, ABBFA_RS16775, ABBFA_RS01755, ABBFA_RS03450, ABBFA_RS02255, ABBFA_RS14690, ABBFA_RS02170, ABBFA_RS06395, ABBFA_RS13620, ABBFA_RS14705, ABBFA_RS02175, ABBFA_RS16120, ABBFA_RS12950, ABBFA_RS06405, ABBFA_RS11385, ABBFA_RS13855, ABBFA_RS15320, ABBFA_RS05920, ABBFA_RS02185, ABBFA_RS15760, ABBFA_RS14710, ABBFA_RS03870, ABBFA_RS02280, ABBFA_RS17330, ABBFA_RS14960, ABBFA_RS03715, ABBFA_RS02250, ABBFA_RS15315, ABBFA_RS16130, ABBFA_RS03445, ABBFA_RS02290, ABBFA_RS15045, ABBFA_RS03785, ABBFA_RS17540, ABBFA_RS01765, ABBFA_RS15875, ABBFA_RS02745, ABBFA_RS16115, ABBFA_RS05455, ABBFA_RS04625, ABBFA_RS02300, ABBFA_RS16110